One subsystem of Parabacteroides_sp__ASF519_SEED_model (gregmedlock/bagm), a genome-scale metabolic model of Parabacteroides sp. ASF519: 21 reactions and 12 genes.
The model file names no subsystems; reactions are grouped by the subsystem or pathway that their identifiers have in BiGG, VMH, KEGG or MetaCyc, so a group may be only a fragment of its pathway.

1. Dodecanoyl acyl carrier protein malonyl CoA C acyltransferasedecarboxylating oxoacyl and enoyl reducing, EC 1.3.1.9, 2.3.1.86
   NADH + 2 H+ + (2E)-Dodecenoyl-[acp] → NAD + Dodecanoyl-ACP  (cytosol_0)
   Genes: fig|1235803.3.peg.1448

2. dodecanoyl acyl carrier protein malonyl acyl carrier protein C acyltransferase decarboxylating, EC 2.3.1.179, 2.3.1.180, 2.3.1.41
   Dodecanoyl-ACP + Malonyl-acyl-carrierprotein- → CO2 + 3-oxotetradecanoyl-acp + ACP  (cytosol_0)
   Genes: (fig|1235803.3.peg.2153 and (fig|1235803.3.peg.315 or fig|1235803.3.peg.1185)) or fig|1235803.3.peg.3397

3. Acyl carrier protein acetyltransferase
   CoA + H+ + hexadecanoyl-acp ⇌ Palmitoyl-CoA + ACP  (cytosol_0)
   Genes: fig|1235803.3.peg.171

4. Malonyl CoA acyl carrier protein S malonyltransferase, EC 2.3.1.39, 2.3.1.85, 2.3.1.86
   H+ + Malonyl-CoA + ACP ⇌ CoA + Malonyl-acyl-carrierprotein-  (cytosol_0)
   Genes: fig|1235803.3.peg.171

5. butyryl acyl carrier protein malonyl acyl carrier protein C acyltransferase decarboxylating, EC 2.3.1.179, 2.3.1.180, 2.3.1.41
   Butyryl-ACP + Malonyl-acyl-carrierprotein- → CO2 + 3-Oxohexanoyl-[acp] + ACP  (cytosol_0)
   Genes: (fig|1235803.3.peg.2153 and (fig|1235803.3.peg.1185 or fig|1235803.3.peg.315)) or fig|1235803.3.peg.3397

6. acetyl-CoA:[acyl-carrier-protein] S-acetyltransferase, EC 2.3.1.179, 2.3.1.180, 2.3.1.38
   Acetyl-CoA + ACP ⇌ CoA + Acetyl-ACP  (cytosol_0)
   Genes: (fig|1235803.3.peg.1185 or fig|1235803.3.peg.315) and fig|1235803.3.peg.2153

7. Acyl acyl carrier protein malonyl acyl carrier protein C acyltransferase decarboxylating, EC 2.3.1.179, 2.3.1.180, 2.3.1.41
   Malonyl-acyl-carrierprotein- + Acetyl-ACP → CO2 + Acetoacetyl-ACP + ACP  (cytosol_0)
   Genes: ((fig|1235803.3.peg.315 or fig|1235803.3.peg.1185) and fig|1235803.3.peg.2153) or fig|1235803.3.peg.3397

8. hexanoyl acyl carrier protein malonyl acyl carrier protein C acyltransferase decarboxylating, EC 2.3.1.179, 2.3.1.180, 2.3.1.41
   H+ + Hexanoyl-ACP + Malonyl-acyl-carrierprotein- → CO2 + 3-oxooctanoyl-acp + ACP  (cytosol_0)
   Genes: (fig|1235803.3.peg.2153 and (fig|1235803.3.peg.315 or fig|1235803.3.peg.1185)) or fig|1235803.3.peg.3397

9. Decanoyl acyl carrier protein malonyl acyl carrier protein C acyltransferase decarboxylating, EC 2.3.1.179, 2.3.1.180, 2.3.1.41
   Decanoyl-ACP + Malonyl-acyl-carrierprotein- → CO2 + 3-oxododecanoyl-acp + ACP  (cytosol_0)
   Genes: ((fig|1235803.3.peg.315 or fig|1235803.3.peg.1185) and fig|1235803.3.peg.2153) or fig|1235803.3.peg.3397

10. Tetradecanoyl acyl carrier protein malonyl acyl carrier protein C acyltransferase decarboxylating, EC 2.3.1.179, 2.3.1.180, 2.3.1.41
   Myristoyl-ACP + Malonyl-acyl-carrierprotein- → CO2 + 3-oxohexadecanoyl-acp + ACP  (cytosol_0)
   Genes: (fig|1235803.3.peg.2153 and (fig|1235803.3.peg.1185 or fig|1235803.3.peg.315)) or fig|1235803.3.peg.3397

11. Octanoyl acyl carrier protein malonyl acyl carrier protein C acyltransferase decarboxylating, EC 2.3.1.179, 2.3.1.180, 2.3.1.41
   Octanoyl-ACP + Malonyl-acyl-carrierprotein- → CO2 + 3-oxodecanoyl-acp + ACP  (cytosol_0)
   Genes: ((fig|1235803.3.peg.1185 or fig|1235803.3.peg.315) and fig|1235803.3.peg.2153) or fig|1235803.3.peg.3397

12. Decanoyl acyl carrier protein malonyl CoA C acyltransferasedecarboxylating oxoacyl and enoyl reducing, EC 1.3.1.9, 2.3.1.86
   NADH + 2 H+ + (2E)-Decenoyl-[acp] → NAD + Decanoyl-ACP  (cytosol_0)
   Genes: fig|1235803.3.peg.1448

13. Butyryl acyl carrier protein malonyl CoA C acyltransferasedecarboxylating oxoacyl and enoyl reducing, EC 1.3.1.9, 2.3.1.86
   NADH + 2 H+ + But-2-enoyl-[acyl-carrier protein] → NAD + Butyryl-ACP  (cytosol_0)
   Genes: fig|1235803.3.peg.1448

14. rxn07579, EC 1.3.1.-, 1.3.1.9
   NADH + H+ + (2E)-Octadecenoyl-[acp] ⇌ NAD + Stearoyl-[acyl-carrier protein]  (cytosol_0)
   Genes: fig|1235803.3.peg.1448

15. Octanoyl acyl carrier protein malonyl CoA C acyltransferasedecarboxylating oxoacyl and enoyl reducing, EC 1.3.1.9, 2.3.1.86
   NADH + H+ + (2E)-Octenoyl-[acp] → NAD + Octanoyl-ACP  (cytosol_0)
   Genes: fig|1235803.3.peg.1448

16. Palmitate:CoA ligase (AMP-forming), EC 6.2.1.3
   ATP + CoA + Palmitate → PPi + AMP + H+ + Palmitoyl-CoA  (cytosol_0)
   Genes: fig|1235803.3.peg.4585 or fig|1235803.3.peg.2218 or fig|1235803.3.peg.4358 or fig|1235803.3.peg.890 or fig|1235803.3.peg.2236

17. Acetyl-CoA:carbon-dioxide ligase (ADP-forming), EC 6.4.1.2
   ATP + Acetyl-CoA + H2CO3 ⇌ ADP + Phosphate + H+ + Malonyl-CoA  (cytosol_0)
   Genes: fig|1235803.3.peg.4840

18. Hexadecanoyl acyl carrier protein malonyl CoA C acyltransferasedecarboxylating oxoacyl and enoyl reducing, EC 1.3.1.9, 2.3.1.86
   NADH + H+ + (2E)-Hexadecenoyl-[acp] → NAD + hexadecanoyl-acp  (cytosol_0)
   Genes: fig|1235803.3.peg.1448

19. Tetradecanoyl acyl carrier protein malonyl CoA C acyltransferasedecarboxylating oxoacyl and enoyl reducing, EC 1.3.1.9, 2.3.1.86
   NAD + Myristoyl-ACP ⇌ NADH + 2 H+ + (2E)-Tetradecenoyl-[acp]  (cytosol_0)
   Genes: fig|1235803.3.peg.1448

20. (3R)-3-Hydroxypalmitoyl-[acyl-carrier-protein] hydro-lyase, EC 2.3.1.85, 2.3.1.86, 4.2.1.59
   (2E)-Tetradecenoyl-[acp] + H2O → HMA  (cytosol_0)
   Genes: unknown gene

21. Hexanoyl acyl carrier protein malonyl CoA C acyltransferasedecarboxylating oxoacyl and enoyl reducing, EC 1.3.1.9, 2.3.1.86
   NADH + H+ + (2E)-Hexenoyl-[acp] → NAD + Hexanoyl-ACP  (cytosol_0)
   Genes: fig|1235803.3.peg.1448

Genes: fig|1235803.3.peg.2153, fig|1235803.3.peg.1185, fig|1235803.3.peg.315, fig|1235803.3.peg.3397, fig|1235803.3.peg.1448, fig|1235803.3.peg.171, fig|1235803.3.peg.4585, fig|1235803.3.peg.2218, fig|1235803.3.peg.4358, fig|1235803.3.peg.890, fig|1235803.3.peg.2236, fig|1235803.3.peg.4840

Subsystem: Fatty acid biosynthesis